Phenylalanine, tyrosine and tryptophan biosynthesis - Streptococcus suis S735 (serotype 2)
KEGG pathway sup00400
Organism: Streptococcus suis S735 (serotype 2) (Prokaryotes > Bacteria > Bacilli > Streptococcus)
Projected from a reference pathway through KEGG orthologs, so not all of it need apply to this organism.
Class: Metabolism > Amino acid metabolism

Shikimate pathway, phosphoenolpyruvate + erythrose-4P => chorismate (module M00022, partly present)
(1) Phosphoenolpyruvate + D-Erythrose 4-phosphate => 2-Dehydro-3-deoxy-D-arabino-heptonate 7-phosphate. Phosphoenolpyruvate + D-Erythrose 4-phosphate + H2O <=> 2-Dehydro-3-deoxy-D-arabino-heptonate 7-phosphate + Orthophosphate (R01826, EC 2.5.1.54). Catalysed by 3-deoxy-7-phosphoheptulonate synthase: YYK_05165, YYK_05170.
(2) 2-Dehydro-3-deoxy-D-arabino-heptonate 7-phosphate => 3-Dehydroquinate. 2-Dehydro-3-deoxy-D-arabino-heptonate 7-phosphate <=> 3-Dehydroquinate + Orthophosphate (R03083, EC 4.2.3.4). Catalysed by 3-dehydroquinate synthase: aroB (YYK_05180).
(3) 3-Dehydroquinate <=> 3-Dehydroshikimate. 3-Dehydroquinate <=> 3-Dehydroshikimate + H2O (R03084, EC 4.2.1.10). Catalysed by 3-dehydroquinate dehydratase I: aroD (YYK_05230).
(4) 3-Dehydroshikimate <=> Shikimate. Reaction R02413. No gene is listed for this step.
(5) Shikimate => Shikimate 3-phosphate. ATP + Shikimate <=> ADP + Shikimate 3-phosphate (R02412, EC 2.7.1.71). Catalysed by shikimate kinase: aroK (YYK_02635).
(6) Shikimate 3-phosphate <=> 5-O-(1-Carboxyvinyl)-3-phosphoshikimate. Phosphoenolpyruvate + Shikimate 3-phosphate <=> Orthophosphate + 5-O-(1-Carboxyvinyl)-3-phosphoshikimate (R03460, EC 2.5.1.19). Catalysed by 3-phosphoshikimate 1-carboxyvinyltransferase: YYK_02630.
(7) 5-O-(1-Carboxyvinyl)-3-phosphoshikimate => Chorismate. 5-O-(1-Carboxyvinyl)-3-phosphoshikimate <=> Chorismate + Orthophosphate (R01714, EC 4.2.3.5). Catalysed by chorismate synthase: YYK_05225.

Phenylalanine biosynthesis, chorismate => phenylpyruvate => phenylalanine (module M00024, partly present)
(1) Chorismate <=> Prephenate (R01715, EC 5.4.99.5). Catalysed by chorismate mutase: YYK_06430.
(2) Prephenate => Phenylpyruvate. Prephenate <=> Phenylpyruvate + H2O + CO2 (R01373, EC 4.2.1.51). Catalysed by prephenate dehydratase: YYK_02640.
(3) Phenylpyruvate <=> L-Phenylalanine. L-Phenylalanine + 2-Oxoglutarate <=> Phenylpyruvate + L-Glutamate (R00694, EC 2.6.1.9). Catalysed by histidinol-phosphate aminotransferase: YYK_03660.

Tyrosine biosynthesis, chorismate => HPP => tyrosine (module M00025, partly present)
(1) Chorismate <=> Prephenate. Reaction R01715 (YYK_06430), as in step 1 of module M00024.
(2) Prephenate <=> 3-(4-Hydroxyphenyl)pyruvate. Prephenate + NAD+ <=> 3-(4-Hydroxyphenyl)pyruvate + CO2 + NADH + H+ (R01728, EC 1.3.1.12). Catalysed by prephenate dehydrogenase: YYK_05220.
(3) 3-(4-Hydroxyphenyl)pyruvate <=> L-Tyrosine. L-Tyrosine + 2-Oxoglutarate <=> 3-(4-Hydroxyphenyl)pyruvate + L-Glutamate (R00734, EC 2.6.1.9). Catalysed by histidinol-phosphate aminotransferase: YYK_03660.

Further reactions
  L-Arogenate => L-Phenylalanine. L-Arogenate <=> L-Phenylalanine + H2O + CO2 (R00691, EC 4.2.1.51). Catalysed by prephenate dehydratase: YYK_02640.
